One subsystem of 1196174.3 (emmamglass/PATHGENN), a genome-scale metabolic model of Listeria monocytogenes serotype 4b str. 02-6679: 8 reactions and 7 genes.
The model file names no subsystems; reactions are grouped by the subsystem or pathway that their identifiers have in BiGG, VMH, KEGG or MetaCyc, so a group may be only a fragment of its pathway.
The model names genes by KEGG entries, such as lmf:LMOf2365_0376. These are probably homologs, not this organism's own genes.

1. Complex_II, EC 1.3.5.1
   Succinate + Q ⇌ QH2 + Fumarate  (cytosol)
   Genes: lmf:LMOf2365_0376 or law:LACWKB8_0528

2. Fumarate Hydratase, EC 4.2.1.2
   L-Malate ⇌ H2O + Fumarate  (cytosol)
   Genes: lmc:Lm4b_02252

3. Pyruvic Carboxylase, EC 6.4.1.1
   ATP + Pyruvate + H2CO3 → ADP + Phosphate + Oxaloacetate + H+  (cytosol)
   Genes: lmf:LMOf2365_1089

4. Citrate Synthase, EC 2.3.3.1, 2.3.3.16, 2.3.3.3
   H2O + Acetyl-CoA + Oxaloacetate → CoA + H+ + Citrate  (cytosol)
   Genes: lmf:LMOf2365_1589

5. Aconitate Hydratase, EC 4.2.1.3, 4.2.1.4
   Citrate ⇌ H2O + cis-Aconitate  (cytosol)
   Genes: lmf:LMOf2365_1662

6. Aconitate Hydratase, Cytoplasmic, Putative / Citrate Hydro-Lyase/Aconitase, Putative, EC 4.2.1.3
   cis-Aconitate + H2O ⇌ Isocitrate  (cytosol)
   Genes: lmf:LMOf2365_1662

7. Isocitrate:Nadp+ Oxidoreductase, EC 1.1.1.42
   NADP + Isocitrate ⇌ NADPH + H+ + Oxalosuccinate  (cytosol)
   Genes: lmc:Lm4b_01577

8. IDH (ambiguous), EC 1.1.1.42, 4.1.1.-
   Oxalosuccinate + H+ → CO2 + 2-Oxoglutarate  (cytosol)
   Genes: lmc:Lm4b_01577

Subsystem: Citrate cycle (TCA cycle)